Terrisporobacter.1_gf (freiburgermsu/MSCommunity): Pentose phosphate pathway
Organism: an organism or community that the file does not name
11 reactions and 12 genes.
The model file names no subsystems; reactions are grouped by the subsystem or pathway that their identifiers have in BiGG, VMH, KEGG or MetaCyc, so a group may be only a fragment of its pathway.

reaction | equation | compartment | EC | gene rule | PMID
ATP:D-ribose 5-phosphotransferase | ATP + D-Ribose -> ADP + H+ + ribose-5-phosphate | cytosol | 2.7.1.15 | a039c1ac15b3f4bc5cf1db8a5f1cc0fd_1471 | -
D-ribose-5-phosphate aldose-ketose-isomerase | ribose-5-phosphate <-> D-Ribulose5-phosphate | cytosol | 5.3.1.6 | a039c1ac15b3f4bc5cf1db8a5f1cc0fd_2976 or a039c1ac15b3f4bc5cf1db8a5f1cc0fd_3911 | -
D-Ribulose-5-phosphate 3-epimerase | D-Ribulose5-phosphate <-> D-Xylulose5-phosphate | cytosol | 5.1.3.1 | a039c1ac15b3f4bc5cf1db8a5f1cc0fd_2199 | -
Sedoheptulose-7-phosphate:D-glyceraldehyde-3-phosphate glycolaldehyde transferase | Glyceraldehyde3-phosphate + Sedoheptulose7-phosphate <-> ribose-5-phosphate + D-Xylulose5-phosphate | cytosol | 2.2.1.1 | a039c1ac15b3f4bc5cf1db8a5f1cc0fd_3420 or a039c1ac15b3f4bc5cf1db8a5f1cc0fd_1502 or a039c1ac15b3f4bc5cf1db8a5f1cc0fd_986 | -
ATP:D-ribose-5-phosphate diphosphotransferase | ATP + ribose-5-phosphate <-> AMP + H+ + PRPP | cytosol | 2.7.6.1 | a039c1ac15b3f4bc5cf1db8a5f1cc0fd_431 | -
D-Ribose 1,5-phosphomutase | Ribose 1-phosphate <-> ribose-5-phosphate | cytosol | 5.4.2.2, 5.4.2.7 | a039c1ac15b3f4bc5cf1db8a5f1cc0fd_488 | -
ATP:2-dehydro-3-deoxy-D-gluconate 6-phosphotransferase | ATP + 2-keto-3-deoxygluconate -> ADP + H+ + 2-Keto-3-deoxy-6-phosphogluconate | cytosol | 2.7.1.178, 2.7.1.45 | a039c1ac15b3f4bc5cf1db8a5f1cc0fd_5110 | -
2-Deoxy-D-ribose 1-phosphate 1,5-phosphomutase | deoxyribose-1-phosphate <-> deoxyribose-5-phosphate | cytosol | 5.4.2.7 | a039c1ac15b3f4bc5cf1db8a5f1cc0fd_488 | -
2-deoxy-D-ribose-5-phosphate acetaldehyde-lyase (D-glyceraldehyde-3-phosphate-forming) | deoxyribose-5-phosphate <-> Acetaldehyde + Glyceraldehyde3-phosphate | cytosol | 4.1.2.4 | a039c1ac15b3f4bc5cf1db8a5f1cc0fd_6 | -
sedoheptulose-7-phosphate:D-glyceraldehyde-3-phosphate glyceronetransferase | Glyceraldehyde3-phosphate + Sedoheptulose7-phosphate <-> D-fructose-6-phosphate + D-Erythrose4-phosphate | cytosol | 2.2.1.2 | a039c1ac15b3f4bc5cf1db8a5f1cc0fd_480 | -
Deoxyribokinase | ADP + H+ + deoxyribose-5-phosphate <-> ATP + Thyminose | cytosol | 2.7.1.15 | a039c1ac15b3f4bc5cf1db8a5f1cc0fd_1471 | -